Diaphorobacter-nitroreducens (paromita98/RECONSTRUCTION-OF-GENOME-SCALE-METABOLIC-MODEL): fatty acid biosynthesis initiation I
Organism: Diaphorobacter nitroreducens
12 reactions and 17 genes.

- Acetyl-CoA + carboxybiotin => Malonyl-CoA + BIOT in the cytosol. Acetyl-CoA carbon-dioxide ligase (EC 2.1.3.15), encoded by NZ_CP016278_1_181533_180691 and NZ_CP016278_1_599699_600649.
- Malonyl-CoA + ACP => CoA + Malonyl-acyl-carrierprotein- in the cytosol. Malonyl-CoA:[acyl-carrier-protein] S-malonyltransferase (EC 2.3.1.86), encoded by NZ_CP016278_1_2143657_2142218 or NZ_CP016278_1_2519788_2518397 or NZ_CP016278_1_291452_293074 or NZ_CP016278_1_3121059_3119557 or NZ_CP016278_1_3744512_3746128 or NZ_CP016278_1_676449_678056. KEGG R01626; MetaNetX MNXR101421.
- H+ + Octanoyl-ACP + Malonyl-acyl-carrierprotein- => CO2 + 3-oxodecanoyl-acp + ACP in the cytosol. Octanoyl-[acyl-carrier protein]:malonyl-[acyl-carrier-protein] C-acyltransferase (decarboxylating) (EC 2.3.1.180), encoded by NZ_CP016278_1_129987_130961 or NZ_CP016278_1_133138_134355 or NZ_CP016278_1_1539535_1540794 or NZ_CP016278_1_2143657_2142218 or NZ_CP016278_1_2519788_2518397 or NZ_CP016278_1_2683407_2682199 or NZ_CP016278_1_291452_293074 or NZ_CP016278_1_3121059_3119557 or NZ_CP016278_1_3744512_3746128 or NZ_CP016278_1_676449_678056. KEGG R04960; MetaNetX MNXR109251.
- Acetyl-CoA + ACP <=> CoA + Acetyl-ACP in the cytosol. acetyl-CoA:[acyl-carrier-protein] S-acetyltransferase (EC 2.3.1.38), encoded by (NZ_CP016278_1_1929477_1919632 or NZ_CP016278_1_1932855_1926496 or NZ_CP016278_1_1939452_1929874) and (NZ_CP016278_1_1942721_1939569 or NZ_CP016278_1_1950698_1947528). KEGG R01624; MetaNetX MNXR95376.
- H+ + Malonyl-acyl-carrierprotein- + Acetyl-ACP => CO2 + Acetoacetyl-ACP + ACP in the cytosol. Acyl-[acyl-carrier-protein]:malonyl-[acyl-carrier-protein] C-acyltransferase (decarboxylating) (EC 2.3.1.180), encoded by NZ_CP016278_1_129987_130961 or NZ_CP016278_1_133138_134355 or NZ_CP016278_1_1539535_1540794 or NZ_CP016278_1_2143657_2142218 or NZ_CP016278_1_2519788_2518397 or NZ_CP016278_1_2683407_2682199 or NZ_CP016278_1_291452_293074 or NZ_CP016278_1_3121059_3119557 or NZ_CP016278_1_3744512_3746128 or NZ_CP016278_1_676449_678056. KEGG R04355; MetaNetX MNXR100912.
- H+ + Myristoyl-ACP + Malonyl-acyl-carrierprotein- => CO2 + 3-oxohexadecanoyl-acp + ACP in the cytosol. Tetradecanoyl-[acyl-carrier protein]:malonyl-[acyl-carrier-protein] C-acyltransferase (decarboxylating) (EC 2.3.1.180), encoded by NZ_CP016278_1_129987_130961 or NZ_CP016278_1_133138_134355 or NZ_CP016278_1_1539535_1540794 or NZ_CP016278_1_2143657_2142218 or NZ_CP016278_1_2519788_2518397 or NZ_CP016278_1_2683407_2682199 or NZ_CP016278_1_291452_293074 or NZ_CP016278_1_3121059_3119557 or NZ_CP016278_1_3744512_3746128 or NZ_CP016278_1_676449_678056. KEGG R04968; MetaNetX MNXR109257.
- H+ + Dodecanoyl-ACP + Malonyl-acyl-carrierprotein- => CO2 + 3-oxotetradecanoyl-acp + ACP in the cytosol. dodecanoyl-[acyl-carrier-protein]:malonyl-[acyl-carrier-protein] C-acyltransferase (decarboxylating) (EC 2.3.1.180), encoded by NZ_CP016278_1_129987_130961 or NZ_CP016278_1_133138_134355 or NZ_CP016278_1_1539535_1540794 or NZ_CP016278_1_2143657_2142218 or NZ_CP016278_1_2519788_2518397 or NZ_CP016278_1_2683407_2682199 or NZ_CP016278_1_291452_293074 or NZ_CP016278_1_3121059_3119557 or NZ_CP016278_1_3744512_3746128 or NZ_CP016278_1_676449_678056. KEGG R04726; MetaNetX MNXR109082.
- H+ + Butyryl-ACP + Malonyl-acyl-carrierprotein- => CO2 + 3-Oxohexanoyl-[acp] + ACP in the cytosol. butyryl-[acyl-carrier protein]:malonyl-[acyl-carrier-protein] C-acyltransferase (decarboxylating) (EC 2.3.1.180), encoded by NZ_CP016278_1_129987_130961 or NZ_CP016278_1_133138_134355 or NZ_CP016278_1_1539535_1540794 or NZ_CP016278_1_2143657_2142218 or NZ_CP016278_1_2519788_2518397 or NZ_CP016278_1_2683407_2682199 or NZ_CP016278_1_291452_293074 or NZ_CP016278_1_3121059_3119557 or NZ_CP016278_1_3744512_3746128 or NZ_CP016278_1_676449_678056. KEGG R04952; MetaNetX MNXR109245.
- H+ + Decanoyl-ACP + Malonyl-acyl-carrierprotein- => CO2 + 3-oxododecanoyl-acp + ACP in the cytosol. Decanoyl-[acyl-carrier protein]:malonyl-[acyl-carrier-protein] C-acyltransferase (decarboxylating) (EC 2.3.1.180), encoded by NZ_CP016278_1_129987_130961 or NZ_CP016278_1_133138_134355 or NZ_CP016278_1_1539535_1540794 or NZ_CP016278_1_2143657_2142218 or NZ_CP016278_1_2519788_2518397 or NZ_CP016278_1_2683407_2682199 or NZ_CP016278_1_291452_293074 or NZ_CP016278_1_3121059_3119557 or NZ_CP016278_1_3744512_3746128 or NZ_CP016278_1_676449_678056. KEGG R04963; MetaNetX MNXR109254.
- H+ + Hexanoyl-ACP + Malonyl-acyl-carrierprotein- => CO2 + 3-oxooctanoyl-acp + ACP in the cytosol. hexanoyl-[acyl-carrier protein]:malonyl-[acyl-carrier-protein] C-acyltransferase (decarboxylating) (EC 2.3.1.180), encoded by NZ_CP016278_1_129987_130961 or NZ_CP016278_1_133138_134355 or NZ_CP016278_1_1539535_1540794 or NZ_CP016278_1_2143657_2142218 or NZ_CP016278_1_2519788_2518397 or NZ_CP016278_1_2683407_2682199 or NZ_CP016278_1_291452_293074 or NZ_CP016278_1_3121059_3119557 or NZ_CP016278_1_3744512_3746128 or NZ_CP016278_1_676449_678056. KEGG R04957; MetaNetX MNXR109248.
- H+ + Acetyl-CoA + Malonyl-acyl-carrierprotein- => CO2 + CoA + Acetoacetyl-ACP in the cytosol. beta-ketoacyl-ACP synthase (2) (EC 2.3.1.180), encoded by NZ_CP016278_1_129987_130961. KEGG R10707; MetaNetX MNXR100913.
- Acetyl-CoA + Carboxybiotin-carboxyl-carrier protein => Malonyl-CoA + Holo-[carboxylase] in the cytosol. Acetyl-CoA:carbon-dioxide ligase (ADP-forming) (EC 2.1.3.15), encoded by NZ_CP016278_1_181533_180691 and NZ_CP016278_1_599699_600649. KEGG R04386; MetaNetX MNXR95220.